Pathway: Penicillin and cephalosporin biosynthesis - Xanthomonas campestris pv. raphani
KEGG pathway xcp00311
Organism: Xanthomonas campestris pv. raphani (Prokaryotes > Bacteria > other Gammaproteobacteria > Xanthomonas)
Projected from a reference pathway through KEGG orthologs, so not all of it need apply to this organism.
Class: Metabolism > Biosynthesis of other secondary metabolites

Penicillins (Penams) and cephalosporins (cephems) are beta-lactam antibiotics containing 6-aminopenicillanate (6-APA) and 7-aminocephalosporanate (7-ACA) nuclei, respectively. 6-APA and 7-ACA are key intermediates for a variety of semisynthetic penicillin and cephalosporin derivatives. Penicillins are produced only by fungi, while cephalosporins (including cephamycins) are produced by fungi and bacteria. Both antibiotics are synthesized from L-2-aminoadipate, L-cysteine and L-valine through a common pathway. It starts with the condensation of these three amino acids by the non-ribosomal peptide synthetase to form the tripeptide delta-(L-2-aminoadipyl)-L-cysteinyl-D-valine (ACV). The linear ACV tripeptide is then converted to bicyclic isopenicillin N by isopenicillin N synthase, in which the beta-lactam ring is formed. Isopenicillin N is the branch point of penicillin and cephalosporin pathways.

Reactions
Isopenicillin N <=> Penicillin N (R04147, EC 5.1.1.17). Catalysed by isopenicillin-N epimerase: XCR_1454.
Penicillin => 6-Aminopenicillanate. Penicillin + H2O <=> Carboxylate + 6-Aminopenicillanate (R02170, EC 3.5.1.11). Catalysed by penicillin G amidase: XCR_1661.
Penicillin => Penicilloic acid. Penicillin + H2O <=> Penicilloic acid (R06363, EC 3.5.2.6). Catalysed by beta-lactamase class A: XCR_3367.
